One subsystem of P1_D1 (Mvgnu/glyclact), a genome-scale metabolic model of an organism or community that the file does not name: 3 reactions and 3 genes.
The model file names no subsystems; reactions are grouped by the subsystem or pathway that their identifiers have in BiGG, VMH, KEGG or MetaCyc, so a group may be only a fragment of its pathway.

- D Galactosamine C6H13NO5 [periplasm] + Phosphoenolpyruvate [cytosol] -> D Galactosamine 6 phosphate C6H14NO8P [cytosol] + Pyruvate [cytosol]. D Galactosamine transport via PEPPyr  periplasm, encoded by LEKOLBFH_03089.
- D Galactosamine 6 phosphate C6H14NO8P + H2O -> Ammonium + D-Tagatose 6-phosphate in the cytosol. N Acetyl D Galactosamine 6 phosphate isomerase (EC 5.3.1.-), encoded by LEKOLBFH_02873.
- H2O + Raffinose -> D-Fructose + Melibiose in the periplasm. Raffinose hydrolase (EC 3.2.1.26), encoded by LEKOLBFH_01239.

Genes: LEKOLBFH_02873, LEKOLBFH_03089, LEKOLBFH_01239

Subsystem: Alternate Carbon source